One subsystem of SRR9220104.asm1 (Gibbons-Lab/2021_microbiome_course_data), a genome-scale metabolic model of an organism or community that the file does not name: 5 reactions and 9 genes.
The model file names no subsystems; reactions are grouped by the subsystem or pathway that their identifiers have in BiGG, VMH, KEGG or MetaCyc, so a group may be only a fragment of its pathway.

1. Aldehyde dehydrogenase  formaldehyde  NAD, EC 1.2.1.46
   Formaldehyde + H2O + NAD+ → Formate + 2 H+ + NADH  (cytosol)
   Genes: k141_107_163 or k141_440_66 or k141_521_76

2. CYTBD2
   2 H+ [cytosol] + Menaquinol 8 [cytosol] + 0.5 O2 [cytosol] → H2O [cytosol] + 2 H+ [extracellular space] + Menaquinone 8 [cytosol]
   Genes: k141_441_203 and k141_441_293 and k141_469_30

3. Formyl coa hydrolase, EC 3.1.2.10
   Formyl-CoA(4-) + H2O → CoA + Formate + H+  (cytosol)
   Genes: k141_107_45

4. CMCBTFL
   Carboxymycobactin T (R=8 carbon, final carbon is carboxyl group) [cytosol] + Iron (Fe3+) [extracellular space] → Iron(III) chelated carboxymycobactin T (R=8 carbon, final carbon is carboxyl group) [cytosol]
   Genes: k141_441_266 and k141_441_294

5. CMCBTFU
   Iron(III) chelated carboxymycobactin T (R=8 carbon, final carbon is carboxyl group) → Carboxymycobactin T (R=8 carbon, final carbon is carboxyl group) + Iron (Fe3+) + H+  (cytosol)
   Genes: k141_441_266 and k141_441_294

Genes: k141_107_163, k141_440_66, k141_521_76, k141_441_266, k141_441_294, k141_441_203, k141_441_293, k141_469_30, k141_107_45

Subsystem: Redox Metabolism